Cardiolipin Biosynthesis CL(18:0/22:5(7Z,10Z,13Z,16Z,19Z)/16:1(9Z)/16:1(9Z)) (SMP0028332, PW029209)

Organism: Homo sapiens
Category: Metabolic

Summary:
Cardiolipin (CL) is an important component of the inner mitochondrial membrane where it constitutes about 20% of the total lipid composition. It is essential for the optimal function of numerous enzymes that are involved in mitochondrial energy metabolism. (Wikipedia) Cardiolipin biosynthesis occurs mainly in the mitochondria, but there also exists an alternative synthesis route for CDP-diacylglycerol that takes place in the endoplasmic reticulum. This second route may supplement this pathway. All membrane-localized enzymes are coloured dark green in the image. First, dihydroxyacetone phosphate (or glycerone phosphate) from glycolysis is used by the cytosolic enzyme glycerol-3-phosphate dehydrogenase [NAD(+)] to synthesize sn-glycerol 3-phosphate. Second, the mitochondrial outer membrane enzyme glycerol-3-phosphate acyltransferase esterifies an acyl-group to the sn-1 position of sn-glycerol 3-phosphate to form 1-acyl-sn-glycerol 3-phosphate (lysophosphatidic acid or LPA). Third, the enzyme 1-acyl-sn-glycerol-3-phosphate acyltransferase converts LPA into phosphatidic acid (PA or 1,2-diacyl-sn-glycerol 3-phosphate) by esterifying an acyl-group to the sn-2 position of the glycerol backbone. PA is then transferred to the inner mitochondrial membrane to continue cardiolipin synthesis. Fourth, magnesium-dependent phosphatidate cytidylyltransferase catalyzes the conversion of PA into CDP-diacylglycerol. Fifth, CDP-diacylglycerol--glycerol-3-phosphate 3-phosphatidyltransferase synthesizes phosphatidylglycerophosphate (PGP). Sixth, phosphatidylglycerophosphatase and protein-tyrosine phosphatase dephosphorylates PGP to form phosphatidylglycerol (PG). Last, cardiolipin synthase catalyzes the synthesis of cardiolipin by transferring a phosphatidyl group from a second CDP-diacylglycerol to PG. It requires a divalent metal cation cofactor.

Reactions:
1. NADH + Dihydroxyacetone phosphate + Hydrogen Ion => NAD + Glycerol 3-phosphate; enzyme: Glycerol-3-phosphate dehydrogenase [NAD(+)], cytoplasmic (GPD1)
2. Stearoyl-CoA + Glycerol 3-phosphate => Coenzyme A + LPA(18:0/0:0); enzyme: Glycerol-3-phosphate acyltransferase 1, mitochondrial (GPAM)
3. Clupanodonoyl-CoA + LPA(18:0/0:0) => Coenzyme A + PA(18:0/22:5(7Z,10Z,13Z,16Z,19Z)); enzyme: 1-acyl-sn-glycerol-3-phosphate acyltransferase epsilon (AGPAT5)
4. PA(18:0/22:5(7Z,10Z,13Z,16Z,19Z)) + Cytidine triphosphate => CDP-DG(18:0/22:5(7Z,10Z,13Z,16Z,19Z)) + Pyrophosphate; enzyme: Phosphatidate cytidylyltransferase 2 (CDS2); EC 2.7.7.41
5. CDP-DG(18:0/22:5(7Z,10Z,13Z,16Z,19Z)) + Glycerol 3-phosphate => Cytidine monophosphate + PGP(18:0/22:5(7Z,10Z,13Z,16Z,19Z)); enzyme: CDP-diacylglycerol--glycerol-3-phosphate 3-phosphatidyltransferase, mitochondrial (PGS1); EC 2.7.8.5
6. Water + PGP(18:0/22:5(7Z,10Z,13Z,16Z,19Z)) => PG(18:0/22:5(7Z,10Z,13Z,16Z,19Z)) + Phosphate; enzyme: Phosphatidylglycerophosphatase and protein-tyrosine phosphatase 1 (PTPMT1)
7. PG(18:0/22:5(7Z,10Z,13Z,16Z,19Z)) + CDP-DG(16:1(9Z)/16:1(9Z)) => Cytidine monophosphate + CL(18:0/22:5(7Z,10Z,13Z,16Z,19Z)/16:1(9Z)/16:1(9Z)); enzyme: Cardiolipin synthase (CRLS1)

Linked pathways:
Glycolysis via Dihydroxyacetone phosphate

Proteins:
Phosphatidate cytidylyltransferase 2 (CDS2, O95674); Cardiolipin synthase (CRLS1, Q9UJA2); CDP-diacylglycerol--glycerol-3-phosphate 3-phosphatidyltransferase, mitochondrial (PGS1, Q32NB8); Glycerol-3-phosphate acyltransferase 1, mitochondrial (GPAM, Q9HCL2); Glycerol-3-phosphate dehydrogenase [NAD(+)], cytoplasmic (GPD1, P21695); Phosphatidylglycerophosphatase and protein-tyrosine phosphatase 1 (PTPMT1, Q8WUK0); 1-acyl-sn-glycerol-3-phosphate acyltransferase epsilon (AGPAT5, Q9NUQ2)

Metabolites:
CDP-DG(16:1(9Z)/16:1(9Z)); CDP-DG(18:0/22:5(7Z,10Z,13Z,16Z,19Z)); CL(18:0/22:5(7Z,10Z,13Z,16Z,19Z)/16:1(9Z)/16:1(9Z)); Clupanodonoyl-CoA; Coenzyme A; Cytidine monophosphate; Cytidine triphosphate; Dihydroxyacetone phosphate; Glycerol 3-phosphate; Hydrogen Ion; LPA(18:0/0:0); NAD; NADH; PA(18:0/22:5(7Z,10Z,13Z,16Z,19Z)); PG(18:0/22:5(7Z,10Z,13Z,16Z,19Z)); PGP(18:0/22:5(7Z,10Z,13Z,16Z,19Z)); Phosphate; Pyrophosphate; Stearoyl-CoA; Water

References:
PMID 16678169, PMID 21173190, PMID 22409430, PMID 18238778, PMID 16460752, PMID 24549054, PMID 7772607, PMID 14702039, PMID 17974005